A KEGG organism pathway
Organism: Prochlorococcus marinus MIT 9215 (Prokaryotes > Bacteria > Cyanobacteriota > Prochlorococcus)
Genes are placed on KEGG's reference pathway by orthology. The organism may not use every step.

[Reactions]
- Plastoquinol + Oxidized plastocyanin => Plastoquinone + Reduced plastocyanin. Plastoquinol + 2 Oxidized plastocyanin + 2 H+ <=> Plastoquinone + 2 Reduced plastocyanin + 4 H+ (R03817, EC 7.1.1.6). Catalysed by cytochrome b6-f complex iron-sulfur subunit: petC (P9215_05421).
- Plastoquinone + H2O => Plastoquinol + Oxygen. 2 H2O + 2 Plastoquinone + 4 hn <=> Oxygen + 2 Plastoquinol (R09503, EC 1.10.3.9). Catalysed by photosystem II P680 reaction center D1 protein: psbA (P9215_13011); photosystem II P680 reaction center D2 protein: psbD (P9215_13631).
- Reduced plastocyanin + Oxidized ferredoxin => Oxidized plastocyanin + Reduced ferredoxin. Reduced plastocyanin + Oxidized ferredoxin + hn <=> Oxidized plastocyanin + Reduced ferredoxin (R09542, EC 1.97.1.12). Catalysed by photosystem I P700 chlorophyll a apoprotein A1: psaA (P9215_17921); photosystem I P700 chlorophyll a apoprotein A2: psaB (P9215_17911); photosystem I iron-sulfur center: psaC (P9215_18811).

[Other genes on the map]
- psbB (P9215_03401): Photosystem II PsbB protein (CP47) [K02704]
- psbC (P9215_13641): Photosystem II PsbC protein (CP43) [K02705]
- psbE (P9215_03221): Cytochrome b559 alpha-subunit [K02707]
- psbF (P9215_03231): Cytochrome b559 beta-subunit [K02708]
- P9215_13231: Hypothetical protein [K02708]
- psbH (P9215_02741): Photosystem II PsbH protein [K02709]
- psbI (P9215_02771): photosystem II reaction center PsbI protein [K02710]
- psbJ (P9215_03251): photosytem II PsbJ protein [K02711]
- psbK (P9215_02961): Photosystem II protein PsbK [K02712]
- psbL (P9215_03241): photosystem II PsbL protein [K02713]
- psbM (P9215_03421): possible Photosystem II reaction center M protein (PsbM) [K02714]
- psbO (P9215_02501): Photosystem II manganese-stabilizing protein [K02716]
- psbP (P9215_12341): photosystem II oxygen evolving complex protein PsbP [K02717]
- psbT (P9215_03391): Photosystem II PsbT protein [K02718]
- P9215_00741: Hypothetical protein [K02722]
- P9215_12531: possible Photosystem II reaction center Y protein (PsbY) [K02723]
- P9215_19171: possible Photosystem II reaction center Z protein (PsbZ) [K02724]
- psb27 (P9215_05891): possible Photosystem II reaction center Psb27 protein [K08902]
- psb28 (P9215_09641): possible Photosystem II reaction center Psb28 protein [K08903]
- psaD (P9215_18501): Photosystem I protein PsaD [K02692]
- psaE (P9215_03551): Photosystem I PsaE protein (subunit IV) [K02693]
- psaF (P9215_05491): Photosystem I PsaF protein (subunit III) [K02694]
- P9215_17881: photosystem I subunit VIII (PsaI) [K02696]
- psaK (P9215_09861): Photosystem I PsaK protein (subunit X) [K02698]
- psaL (P9215_17871): Photosystem I PsaL protein (subunit XI) [K02699]
- P9215_06211: possible photosystem I reaction centre subunit XII (PsaM) [K02700]
- petA (P9215_05411): Cytochrome f [K02634]
- petB (P9215_03501): Cytochrome b6 [K02635]
- petD (P9215_03511): PetD protein (subunit IV of the Cytochrome b6f complex) [K02637]
- petG (P9215_11931): Cytochrome b6/f complex, subunit V [K02640]
- petE (P9215_06631): plastocyanin [K02638]
- petF (P9215_09941): ferredoxin, petF-like protein [K02639]
- petF (P9215_15811): ferredoxin [K02639]
- P9215_17171: Hypothetical protein [K02639]
- petH (P9215_12111): ferredoxin-NADP oxidoreductase (FNR) [K02641; EC 1.18.1.2]
- atpC (P9215_17071): ATP synthase, Epsilon subunit [K02114]
- atpD (P9215_17061): ATP synthase F1, beta subunit [K02112; EC 7.1.2.2, 7.2.2.1]
- P9215_17181: ATP synthase gamma subunit [K02115]
- atpA (P9215_17191): ATP synthase F1, alpha subunit [K02111; EC 7.1.2.2, 7.2.2.1]
- atpH (P9215_17201): ATP synthase, delta (OSCP) subunit [K02113]
- atpF (P9215_17211): ATP synthase B/B' CF(0) [K02109]
- atpG (P9215_17221): ATP synthase B/B' CF(0) [K02109]
- atpE (P9215_17231): ATP synthase subunit c [K02110]
- atpB (P9215_17241): ATP synthase A subunit [K02108]

Name of this pathway: Photosynthesis - Prochlorococcus marinus MIT 9215
KEGG pathway pmh00195
Class: Metabolism > Energy metabolism

[Modules complete in this genome]
- F-type ATPase, prokaryotes and chloroplasts (M00157)
- Photosystem II (M00161)
- Photosystem I (M00163)
